Tyrosine metabolism in Streptococcus pyogenes A20
Subsystem of Path2Models BMID000000142500, a genome-scale metabolic model of Streptococcus pyogenes A20. It holds 3 reactions and 3 genes.
The model assigns no subsystems; reactions are grouped by the KEGG pathway of their KEGG reaction, so a group may be only a fragment of its pathway. Arrows are two-way because the pipeline did not curate directions.

1. Succinate-semialdehyde:NADP+ oxidoreductase (MNXR4910_i), EC 1.2.1.16, 1.2.1.79
   2 H(+) + succinate(2-) + NADPH ⇌ 4-oxobutanoate + H2O + NADP(+)  (intracellular)
   Genes: A20_0830
   KEGG R00714

2. Succinate-semialdehyde:NAD+ oxidoreductase (MNXR4909_i), EC 1.2.1.16, 1.2.1.24
   2 H(+) + NADH(2-) + succinate(2-) ⇌ 4-oxobutanoate + H2O + NAD(+)  (intracellular)
   Genes: A20_0830
   KEGG R00713

3. 3,4-dihydroxyphenylethyleneglycol:NAD+ oxidoreductase (MNXR111_i), EC 1.1.1.1
   3,4-dihydroxyphenylethyleneglycol + NAD(+) ⇌ H(+) + NADH(2-) + 3,4-dihydroxymandelaldehyde  (intracellular)
   Genes: A20_0072 or A20_0073
   KEGG R04880